Folate transport and metabolism - Geobacter sulfurreducens KN400
KEGG pathway gsk04981
Organism: Geobacter sulfurreducens KN400 (Prokaryotes > Bacteria > Thermodesulfobacteriota > Geobacter)
Genes are placed on KEGG's reference pathway by orthology. The organism may not use every step.
Class: Organismal Systems > Digestive system

Genes:
- KN400_1111: 5-formyltetrahydrofolate cyclo-ligase [K01934; EC 6.3.3.2]
- folA (KN400_0549): dihydrofolate reductase [K00287; EC 1.5.1.3]
- glyA (KN400_1629): serine hydroxymethyltransferase [K00600; EC 2.1.2.1]
- metH (KN400_2864): 5-methyltetrahydrofolate--homocysteine S-methyltransferase, cobalamin-dependent [K00548; EC 2.1.1.13]
